Cardiolipin Biosynthesis CL(20:3(11Z,14Z,17Z)/18:0/18:4(6Z,9Z,12Z,15Z)/16:0) (SMP0694369)

Organism: Rattus norvegicus
Category: Metabolite Pathway / Metabolic
Propagated by homology from SMP0238429

Description:
Cardiolipin (CL) is an important component of the inner mitochondrial membrane where it constitutes about 20% of the total lipid composition. It is essential for the optimal function of numerous enzymes that are involved in mitochondrial energy metabolism (Wikipedia). Cardiolipin biosynthesis occurs mainly in the mitochondria, but there also exists an alternative synthesis route for CDP-diacylglycerol that takes place in the endoplasmic reticulum. This second route may supplement this pathway. All membrane-localized enzymes are coloured dark green in the image. First, dihydroxyacetone phosphate (or glycerone phosphate) from glycolysis is used by the cytosolic enzyme glycerol-3-phosphate dehydrogenase [NAD(+)] to synthesize sn-glycerol 3-phosphate. Second, the mitochondrial outer membrane enzyme glycerol-3-phosphate acyltransferase esterifies an acyl-group to the sn-1 position of sn-glycerol 3-phosphate to form 1-acyl-sn-glycerol 3-phosphate (lysophosphatidic acid or LPA). Third, the enzyme 1-acyl-sn-glycerol-3-phosphate acyltransferase converts LPA into phosphatidic acid (PA or 1,2-diacyl-sn-glycerol 3-phosphate) by esterifying an acyl-group to the sn-2 position of the glycerol backbone. PA is then transferred to the inner mitochondrial membrane to continue cardiolipin synthesis. Fourth, magnesium-dependent phosphatidate cytidylyltransferase catalyzes the conversion of PA into CDP-diacylglycerol. Fifth, CDP-diacylglycerol--glycerol-3-phosphate 3-phosphatidyltransferase synthesizes phosphatidylglycerophosphate (PGP). Sixth, phosphatidylglycerophosphatase and protein-tyrosine phosphatase dephosphorylates PGP to form phosphatidylglycerol (PG). Last, cardiolipin synthase catalyzes the synthesis of cardiolipin by transferring a phosphatidyl group from a second CDP-diacylglycerol to PG. It requires a divalent metal cation cofactor.

References:
PMID 15057822, PMID 22673903, PMID 15489334, PMID 15632090